Reactions with no subsystem in an organism or community that the file does not name
Subsystem of EcuniculiGBM1 (maureencarey/paradigm), a genome-scale metabolic model of an organism or community that the file does not name. It holds 16 reactions and 3 genes.

reaction | equation | compartment | EC | gene rule | PMID
Glutaredoxin reductase | Glutaredoxin (oxidized) + 2 Reduced glutathione -> Glutaredoxin (reduced) + Oxidized glutathione | cytoplasm | 1.8.4.2 | ECU05_1380-t26_1-p1 | -
4-Methyl-2-oxopentanoate:lipoamide oxidoreductase(decarboxylating and acceptor-2-methylpropanoylating) | 4-Methyl-2-oxopentanoate + H+ + Lipoamide -> S-(3-Methylbutanoyl)-dihydrolipoamide + CO2 | cytoplasm | 1.2.4.4 | ECU04_1160-t26_1-p1 | -
Cardiolipin Synthase (Saureus) | 0.04 Phosphatidylglycerol (Saureus) -> 0.02 Cardiolipin (Saureus) + Glycerol | cytoplasm | - | ECU11_1180-t26_1-p1 | -
protein aggregate reaction for biomass | 0.1364 L-Alanyl-tRNA(Ala) + 0.1349 L-Arginyl-tRNA(Arg) + 0.6245 L-Asparaginyl-tRNA(Asn) + 0.2994 L-Aspartyl-tRNA(Asp) + 0.0674 L-Cysteinyl-tRNA(Cys) + 0.1 N Formylmethionyl tRNA + 0.1353 L-Glutaminyl-tRNA(Gln) + 0.3505 L-Glutamyl-tRNA(Glu) + 0.1827 Glycyl-tRNA(Gly) + 0.1063 L-Histidyl-tRNA(His) + 0.3566 L-Isoleucyl-tRNA(Ile) + 0.3405 L-Leucyl-tRNA(Leu) + 0.5124 L-Lysine-tRNA (Lys) + 0.1019 L-Methionyl-tRNA (Met) + 0.1823 L-Phenylalanyl-tRNA(Phe) + 0.1085 L-Prolyl-tRNA(Pro) + 0.3055 L-Seryl-tRNA(Ser) + 0.2045 L-Threonyl-tRNA(Thr) + 0.02095 L-Tryptophanyl-tRNA(Trp) + 0.1379 L-Tyrosyl-tRNA(Tyr) + 0.203 L-Valyl-tRNA(Val) -> protein | cytoplasm | - | - | -
dgl_prod3 | 1 2 Diacyl sn glycerol ditetradecanoyl n C140 -> diacyl - phosphatidylglycerol (total) | cytoplasm | - | - | -
lipid aggregate reaction for biomass | diacyl - phosphatidylglycerol (total) -> lipid | cytoplasm | - | - | -
dgl_prod6 | 1 2 Diacyl sn glycerol dihexadec 9 enoyl n C161 -> diacyl - phosphatidylglycerol (total) | cytoplasm | - | - | -
dgl_prod1 | diacylglycerols (total) -> diacyl - phosphatidylglycerol (total) | cytoplasm | - | - | -
dgl_prod7 | 1 2 Diacyl sn glycerol dioctadecanoyl n C180 -> diacyl - phosphatidylglycerol (total) | cytoplasm | - | - | -
dgl_prod4 | 1 2 Diacyl sn glycerol ditetradec 7 enoyl n C141 -> diacyl - phosphatidylglycerol (total) | cytoplasm | - | - | -
dgl_prod2 | 1 2 Diacyl sn glycerol didodecanoyl n C120 -> diacyl - phosphatidylglycerol (total) | cytoplasm | - | - | -
dgl_prod5 | 1 2 Diacyl sn glycerol dihexadecanoyl n C160 -> diacyl - phosphatidylglycerol (total) | cytoplasm | - | - | -
dgl_prod8 | 1 2 Diacyl sn glycerol dioctadec 11 enoyl n C181 -> diacyl - phosphatidylglycerol (total) | cytoplasm | - | - | -
Cysteine lyase (nadph) | L-Cysteine + H+ + NADPH -> L-Alanine + Hydrogen sulfide + NADP+ | cytoplasm | - | - | -
generic_biomass | 0.1364 L-Alanine + 0.1349 L-Arginine + 0.6245 L-Asparagine + 0.2994 L-Aspartate + 60.01 ATP + 0.0674 L-Cysteine + 0.1353 L-Glutamine + 0.3505 L-Glutamate + 0.1827 Glycine + 0.1063 L-Histidine + 0.3566 L-Isoleucine + 0.3405 L-Leucine + 0.5124 L-Lysine + 0.1019 L-Methionine + 0.1823 L-Phenylalanine + 0.1085 L-Proline + 0.3055 L-Serine + 0.2045 L-Threonine + 0.02095 L-Tryptophan + 0.1379 L-Tyrosine + 0.203 L-Valine -> 59.81 ADP + biomass + 59.81 H+ + 59.806 Phosphate | cytoplasm | - | - | -
2dr_p | 2-Deoxy-D-ribose 5-phosphate <-> 2-Deoxy-D-ribose 1-phosphate | cytoplasm | - | - | -